747.973 (emmamglass/PATHGENN): Fatty Acid Degradation
Organism: Pasteurella multocida
3 reactions and 3 genes.
The model file names no subsystems; reactions are grouped by the subsystem or pathway that their identifiers have in BiGG, VMH, KEGG or MetaCyc, so a group may be only a fragment of its pathway.
Gene identifiers with a prefix, such as dex:HWD60_13890, appear to be sequence matches in KEGG and can belong to other species.

reaction | equation | compartment | EC | gene rule | PMID
Acetyl-Coa C-Acyltransferase, Putative / 3-Ketoacyl-Coa Thiolase, Putative | 2 Acetyl-CoA <-> Acetoacetyl-CoA + CoA | cytosol | 2.3.1.9 | pdag:4362423_01899 | -
primary_alcohol:NAD+ oxidoreductase | 1-Alcohol + NAD <-> NADH + H+ + RCHO | cytosol | 1.1.1.1, 1.1.1.71 | pdag:4362423_01775 | -
Probable Enoyl-Coa Hydratase/Isomerase | Crotonyl-CoA + H2O <-> (S)-3-Hydroxybutyryl-CoA | cytosol | 4.2.1.-, 4.2.1.17, 4.2.1.55 | dex:HWD60_13890 | -

Genes: pdag:4362423_01899, pdag:4362423_01775, dex:HWD60_13890